Tryptophan metabolism in Drosophila melanogaster
Subsystem of No description (dengxiao01/model_contorl), a genome-scale metabolic model of Drosophila melanogaster. It holds 5 reactions and 6 genes.
The model file names no subsystems; reactions are grouped by the subsystem or pathway that their identifiers have in BiGG, VMH, KEGG or MetaCyc, so a group may be only a fragment of its pathway.

1. mnxr100947, EC 1.14.13.9
   H(+) + L-kynurenine + O2 + NADPH <=> NADP(+) + 3-hydroxy-L-kynurenine + H2O  (generic compartment 1)
   Genes: cn;CG1555

2. mnxr146465, EC 2.3.1.87
   acetyl-CoA + serotonin <=> H(+) + CoA + N-acetylserotonin  (generic compartment 1)
   Genes: AANATL2;aaNAT2;CG9486 or AANAT1;Dat;NAT1;CG3318

3. mnxr151808, EC 4.1.1.28
   CO2 + serotonin <=> H(+) + 5-hydroxy-L-tryptophan  (generic compartment 1)
   Genes: Ddc;CG10697

4. mnxr153575, EC 3.5.1.9
   H(+) + formate + L-kynurenine <=> N-formyl-L-kynurenine + H2O  (generic compartment 1)
   Genes: KFase;CG9542

5. mnxr146593, EC 1.13.11.11, 1.13.11.52
   N-formyl-L-kynurenine <=> O2 + L-tryptophan  (generic compartment 1)
   Genes: v;CG5163